One subsystem of Comamonas testosteroni S28 (Dengtongchu/Genome-metabolic-model), a genome-scale metabolic model of Comamonas testosteroni: 7 reactions and 6 genes.
The model file names no subsystems; reactions are grouped by the subsystem or pathway that their identifiers have in BiGG, VMH, KEGG or MetaCyc, so a group may be only a fragment of its pathway.

reaction | equation | compartment | EC | gene rule | PMID
Fatty acid  CoA ligase  hexadecanoate | ATP + CoA + Hexadecanoate (n-C16:0) → AMP + Palmitoyl-CoA (n-C16:0CoA) + Diphosphate | cytosol | 6.2.1.3 | NODE_1_length_785287_cov_50_781801_157 or NODE_1_length_785287_cov_50_781801_269 or NODE_1_length_785287_cov_50_781801_337 or NODE_1_length_785287_cov_50_781801_534 or NODE_3_length_556837_cov_78_686159_435 or NODE_7_length_346203_cov_62_913408_178 | -
Fatty acid  CoA ligase  hexadecenoate | ATP + CoA + Hexadecenoate (n-C16:1) → AMP + Hexadecenoyl-CoA (n-C16:1CoA) + Diphosphate | cytosol | - | NODE_1_length_785287_cov_50_781801_157 or NODE_1_length_785287_cov_50_781801_269 or NODE_1_length_785287_cov_50_781801_337 or NODE_1_length_785287_cov_50_781801_534 or NODE_3_length_556837_cov_78_686159_435 | -
Fatty acid  CoA ligase  octadecanoate | ATP + CoA + Octadecanoate (n-C18:0) → AMP + Diphosphate + Stearoyl-CoA (n-C18:0CoA) | cytosol | 6.2.1.3 | NODE_3_length_556837_cov_78_686159_435 | -
Fatty acid  CoA ligase  octadecenoate | ATP + CoA + Octadecenoate (n-C18:1) → AMP + Octadecenoyl-CoA (n-C18:1CoA) + Diphosphate | cytosol | - | NODE_1_length_785287_cov_50_781801_157 or NODE_1_length_785287_cov_50_781801_269 or NODE_1_length_785287_cov_50_781801_337 or NODE_1_length_785287_cov_50_781801_534 or NODE_3_length_556837_cov_78_686159_435 or NODE_7_length_346203_cov_62_913408_178 | -
Fatty-acid--CoA ligase | ATP + CoA + Vaccenic acid → AMP + Diphosphate + Vaccenyl coenzyme A | cytosol | - | NODE_3_length_556837_cov_78_686159_435 or NODE_7_length_346203_cov_62_913408_178 | -
Linoleic acid:CoA ligase (AMP-forming) | ATP + CoA + Linoleic acid (all cis C18:2) n-6 → AMP + Linoleic coenzyme A + Diphosphate | cytosol | 6.2.1.3 | NODE_3_length_556837_cov_78_686159_435 | -
Fatty-acid--CoA ligase (octanoate) | ATP + CoA + Octanoate (n-C8:0) → AMP + Octanoyl-CoA (n-C8:0CoA) + Diphosphate | cytosol | 6.2.1.3 | NODE_3_length_556837_cov_78_686159_435 | -

Subsystem: Fatty acid activation